Pathway: Biosynthesis of various plant secondary metabolites - Mesorhizobium sp. ANAO-SY3R2
KEGG pathway mess00999
Organism: Mesorhizobium sp. ANAO-SY3R2 (Prokaryotes > Bacteria > Alphaproteobacteria > Mesorhizobium)
Genes are placed on KEGG's reference pathway by orthology. The organism may not use every step.
Class: Metabolism > Biosynthesis of other secondary metabolites

[Reactions]
- L-Methionine => S-Adenosyl-L-methionine. Orthophosphate + Diphosphate + S-Adenosyl-L-methionine <=> ATP + L-Methionine + H2O (R00177, EC 2.5.1.6). Catalysed by S-adenosylmethionine synthetase: metK (ABSY17_21265).
- 3-Dehydroshikimate => 3,5-Dehydroshikimate. 3-Dehydroshikimate + NADP+ <=> 3,5-Dehydroshikimate + NADPH + H+ (R12885, EC 1.1.1.25). Catalysed by shikimate dehydrogenase: ABSY17_23955.
